One subsystem of unknown_taxon_SEED_model (opencobra/COBRA.papers), a genome-scale metabolic model of Achromobacter insuavis: 5 reactions and 6 genes.
The model file names no subsystems; reactions are grouped by the subsystem or pathway that their identifiers have in BiGG, VMH, KEGG or MetaCyc, so a group may be only a fragment of its pathway.

1. galactarate hydro lyase 5 dehydro 4 deoxy D glucarate forming, EC 4.2.1.42
   D-Mucic acid => H2O + 5-Dehydro-4-deoxy-D-glucarate  (cytosol_0)
   Genes: Achromobacter_insuavis_AXX_A__.RAST.CDS.5192

2. 5-Dehydro-4-deoxy-D-glucarate hydro-lyase (decarboxylating), EC 4.2.1.41
   H+ + 5-Dehydro-4-deoxy-D-glucarate => H2O + CO2 + 2,5-Dioxopentanoate  (cytosol_0)
   Genes: Achromobacter_insuavis_AXX_A__.RAST.CDS.5194 or Achromobacter_insuavis_AXX_A__.RAST.CDS.6304 or Achromobacter_insuavis_AXX_A__.RAST.CDS.6302

3. 5-Dehydro-4-deoxy-D-glucarate tartronate-semialdehyde-lyase, EC 4.1.2.20
   5-Dehydro-4-deoxy-D-glucarate <=> Pyruvate + Tartronate semialdehyde  (cytosol_0)
   Genes: Achromobacter_insuavis_AXX_A__.RAST.CDS.6104

4. rxn02346, EC 4.1.2.20
   Pyruvate + Tartronate semialdehyde <=> 2-Dehydro-3-deoxy-D-glucarate  (cytosol_0)
   Genes: Achromobacter_insuavis_AXX_A__.RAST.CDS.6104

5. 2-Dehydro-3-deoxy-L-arabinonate hydro-lyase, EC 4.2.1.141, 4.2.1.43
   2-Dehydro-3-deoxy-L-pentonate => H2O + 2,5-Dioxopentanoate  (cytosol_0)
   Genes: Achromobacter_insuavis_AXX_A__.RAST.CDS.467

Genes: Achromobacter_insuavis_AXX_A__.RAST.CDS.5192, Achromobacter_insuavis_AXX_A__.RAST.CDS.5194, Achromobacter_insuavis_AXX_A__.RAST.CDS.6304, Achromobacter_insuavis_AXX_A__.RAST.CDS.6302, Achromobacter_insuavis_AXX_A__.RAST.CDS.6104, Achromobacter_insuavis_AXX_A__.RAST.CDS.467

Subsystem: Ascorbate and aldarate metabolism